One subsystem of Phenylobacterium-zucineum (paromita98/RECONSTRUCTION-OF-GENOME-SCALE-METABOLIC-MODEL), a genome-scale metabolic model of Phenylobacterium zucineum: 23 reactions and 7 genes.

- H2O + NADP + 2,5-Dioxopentanoate <=> 2 H+ + 2-Oxoglutarate + NADPH in the cytosol. 2,5-dioxopentanoate:NADP+ 5-oxidoreductase (EC 1.2.1.3, 1.1.1.70), encoded by NC_011144_1_1133377_1131989 or NC_011144_1_1842043_1843404 or NC_011144_1_2233759_2232326 or NC_011144_1_2827533_2826115 or NC_011144_1_3263137_3261725.
- H2O + NAD + Acetaldehyde => 2 H+ + NADH + Acetate in the cytosol. Acetaldehyde:NAD+ oxidoreductase (EC 1.2.1.3, 1.1.1.70), encoded by NC_011144_1_1133377_1131989 or NC_011144_1_1842034_1843413 or NC_011144_1_2233684_2232263 or NC_011144_1_2827533_2826115 or NC_011144_1_3263137_3261725.
- 2 H+ + NADH + beta-Alanine <=> H2O + NAD + 3-Aminopropanal in the cytosol. 3-aminopropanal:NAD+ oxidoreductase (EC 1.2.1.3, 1.1.1.70), encoded by NC_011144_1_1133377_1131989 or NC_011144_1_1842034_1843413 or NC_011144_1_2233684_2232263 or NC_011144_1_2827533_2826115 or NC_011144_1_3263137_3261725.
- H2O + NAD + D-Glyceraldehyde => 2 H+ + NADH + Glycerate in the cytosol. D-Glyceraldehyde:NAD+ oxidoreductase (EC 1.2.1.3, 1.1.1.70), encoded by NC_011144_1_1133377_1131989 or NC_011144_1_1842043_1843404 or NC_011144_1_2233759_2232326 or NC_011144_1_2827533_2826115 or NC_011144_1_3263137_3261725.
- H2O + NADP + 4-Aminobutanal => 2 H+ + NADPH + GABA in the cytosol. 4-Aminobutyraldehyde:NAD+ oxidoreductase (EC 1.2.1.3, 1.1.1.70), encoded by NC_011144_1_1133377_1131989 or NC_011144_1_1842043_1843404 or NC_011144_1_2233759_2232326 or NC_011144_1_2827533_2826115 or NC_011144_1_3263137_3261725.
- H2O + NAD + 4-Aminobutanal => 2 H+ + NADH + GABA in the cytosol. 4-aminobutanal:NAD+ 1-oxidoreductase (EC 1.2.1.3, 1.1.1.70), encoded by NC_011144_1_1133377_1131989 or NC_011144_1_1842043_1843404 or NC_011144_1_2233759_2232326 or NC_011144_1_2827533_2826115 or NC_011144_1_3263137_3261725.
- H2O + NAD + Indoleacetaldehyde <=> 2 H+ + NADH + Indoleacetate in the cytosol. Indole-3-acetaldehyde:NAD+ oxidoreductase (EC 1.2.1.3, 1.1.1.70), encoded by NC_011144_1_1133377_1131989 or NC_011144_1_1842043_1843404 or NC_011144_1_2233759_2232326 or NC_011144_1_2827533_2826115 or NC_011144_1_3263137_3261725.
- H2O + NAD + 2-Propyn-1-al <=> 2 H+ + NADH + Propynoate in the cytosol. 2-Propyn-1-al:NAD+ oxidoreductase (EC 1.2.1.3, 1.1.1.70), encoded by NC_011144_1_1133377_1131989 or NC_011144_1_1842043_1843404 or NC_011144_1_2233759_2232326 or NC_011144_1_2827533_2826115 or NC_011144_1_3263137_3261725.
- 2 H2O + NAD + Glucurone => 3 H+ + NADH + D-Glucarate in the cytosol. D-Glucuronolactone:NAD+ oxidoreductase (EC 1.2.1.3, 1.1.1.70), encoded by NC_011144_1_1133377_1131989 or NC_011144_1_1842043_1843404 or NC_011144_1_2233759_2232326 or NC_011144_1_2827533_2826115 or NC_011144_1_3263137_3261725.
- H2O + NAD + 4-Trimethylammoniobutanal <=> 2 H+ + NADH + gamma-butyrobetaine in the cytosol. 4-Trimethylammoniobutanal:NAD+ 1-oxidoreductase (EC 1.2.1.3, 1.1.1.70), encoded by NC_011144_1_1133377_1131989 or NC_011144_1_1842043_1843404 or NC_011144_1_2233759_2232326 or NC_011144_1_2827533_2826115 or NC_011144_1_3263137_3261725.
- H2O + NAD + Protocatechuatealdehyde <=> 2 H+ + NADH + Homoprotocatechuate in the cytosol. 3,4-Dihydroxyphenylacetaldehyde:NAD+ oxidoreductase (EC 1.2.1.3, 1.1.1.70), encoded by NC_011144_1_1133377_1131989 or NC_011144_1_1842034_1843413 or NC_011144_1_2233684_2232263 or NC_011144_1_2827533_2826115 or NC_011144_1_3263137_3261725.
- H2O + NAD + 3-Oxo-2-methylpropanoate <=> 2 H+ + NADH + Methylmalonate in the cytosol. (S)-Methylmalonate semialdehyde:NAD+ oxidoreductase (EC 1.2.1.3, 1.1.1.70), encoded by NC_011144_1_1133377_1131989 or NC_011144_1_1842043_1843404 or NC_011144_1_2233759_2232326 or NC_011144_1_2827533_2826115 or NC_011144_1_3263137_3261725.
- H2O + NAD + Imidazole acetaldehyde <=> 2 H+ + NADH + 4-Imidazoleacetate in the cytosol. Imidazole acetaldehyde:NAD+ oxidoreductase (EC 1.2.1.3, 1.1.1.70), encoded by NC_011144_1_1133377_1131989 or NC_011144_1_1842043_1843404 or NC_011144_1_2233759_2232326 or NC_011144_1_2827533_2826115 or NC_011144_1_3263137_3261725.
- H2O + NAD + 3alpha,7alpha-Dihydroxy-5beta-cholestan-26-al <=> 2 H+ + NADH + 3alpha,7alpha-Dihydroxy-5beta-cholestanate in the cytosol. 3alpha,7alpha-Dihydroxy-5beta-cholestan-26-al:NAD+ oxidoreductase (EC 1.2.1.3, 1.1.1.70), encoded by NC_011144_1_1133377_1131989 or NC_011144_1_1842043_1843404 or NC_011144_1_2233759_2232326 or NC_011144_1_2827533_2826115 or NC_011144_1_3263137_3261725.
- H2O + NAD + 3,4-Dihydroxymandelaldehyde <=> 2 H+ + NADH + Dihydroxymandelic acid in the cytosol. 3,4-Dihydroxymandelaldehyde:NAD+ oxidoreductase (EC 1.2.1.3, 1.1.1.70), encoded by NC_011144_1_1133377_1131989 or NC_011144_1_1842034_1843413 or NC_011144_1_2233684_2232263 or NC_011144_1_2827533_2826115 or NC_011144_1_3263137_3261725.
- H2O + NAD + 3-Methoxy-4-hydroxyphenylglycolaldehyde <=> 2 H+ + NADH + Vanillylmandelic acid in the cytosol. 3-Methoxy-4-hydroxyphenylglycolaldehyde:NAD+ oxidoreductase (EC 1.2.1.3, 1.1.1.70), encoded by NC_011144_1_1133377_1131989 or NC_011144_1_1842034_1843413 or NC_011144_1_2233684_2232263 or NC_011144_1_2827533_2826115 or NC_011144_1_3263137_3261725.
- H2O + NAD + 5-Hydroxyindoleacetaldehyde <=> 2 H+ + NADH + 5-Hydroxyindoleacetate in the cytosol. 5-Hydroxyindoleacetaldehyde:NAD+ oxidoreductase (EC 1.2.1.3, 1.1.1.70), encoded by NC_011144_1_1133377_1131989 or NC_011144_1_1842043_1843404 or NC_011144_1_2233759_2232326 or NC_011144_1_2827533_2826115 or NC_011144_1_3263137_3261725.
- H2O + NAD + N4-Acetylaminobutanal <=> 2 H+ + NADH + 4-Acetamidobutanoate in the cytosol. N4-Acetylaminobutanal:NAD+ oxidoreductase (EC 1.2.1.3, 1.1.1.70), encoded by NC_011144_1_1133377_1131989 or NC_011144_1_1842043_1843404 or NC_011144_1_2233759_2232326 or NC_011144_1_2827533_2826115 or NC_011144_1_3263137_3261725.
- H2O + NAD + 2-Chloroethanal <=> 2 H+ + NADH + Chloroacetic acid in the cytosol. Chloroacetaldehyde:NAD+ oxidoreductase (EC 1.2.1.3, 1.1.1.70), encoded by NC_011144_1_1133377_1131989 or NC_011144_1_1842043_1843404 or NC_011144_1_2233759_2232326 or NC_011144_1_2827533_2826115 or NC_011144_1_3263137_3261725.
- H2O + NAD + Perillaldehyde <=> 2 H+ + NADH + Perillic acid in the cytosol. Aldehyde:NAD+ oxidoreductase (EC 1.2.1.3, 1.1.1.70), encoded by NC_011144_1_1133377_1131989 or NC_011144_1_1842043_1843404 or NC_011144_1_2233759_2232326 or NC_011144_1_2827533_2826115 or NC_011144_1_3263137_3261725.
- H2O + NAD + octanal <=> 2 H+ + NADH + octanoate in the cytosol. 1-octanal dehydrogenase (NAD+) (EC 1.2.1.3, 1.1.1.70), encoded by NC_011144_1_1133377_1131989 or NC_011144_1_1842043_1843404 or NC_011144_1_2233759_2232326 or NC_011144_1_2827533_2826115 or NC_011144_1_3263137_3261725.
- H2O + NAD + 1-Octanal <=> 2 H+ + NADH + octanoate in the cytosol. fatty aldehyde dehydrogenase (EC 1.2.1.3, 1.1.1.70), encoded by NC_011144_1_1133377_1131989 or NC_011144_1_1842043_1843404 or NC_011144_1_2233759_2232326 or NC_011144_1_2827533_2826115 or NC_011144_1_3263137_3261725.
- H2O + NAD + 3-Butyn-1-al <=> 2 H+ + NADH + 3-Butynoate in the cytosol. 3-Butyn-1-al:NAD+ oxidoreductase (EC 1.2.1.3, 1.1.1.70), encoded by NC_011144_1_1133377_1131989 or NC_011144_1_1842043_1843404 or NC_011144_1_2233759_2232326 or NC_011144_1_2827533_2826115 or NC_011144_1_3263137_3261725.

Genes: NC_011144_1_1133377_1131989, NC_011144_1_1842043_1843404, NC_011144_1_2233759_2232326, NC_011144_1_2827533_2826115, NC_011144_1_3263137_3261725, NC_011144_1_1842034_1843413, NC_011144_1_2233684_2232263

Subsystem: fatty acid alpha-oxidation I (plants)